Pathway: 2-Oxocarboxylic acid metabolism - Anaerolinea thermophila
KEGG pathway atm01210
Organism: Anaerolinea thermophila (Prokaryotes > Bacteria > Chloroflexota > Anaerolinea)
Genes are placed on KEGG's reference pathway by orthology. The organism may not use every step.
Class: Pathway map

2-Oxocarboxylic acids, also called 2-oxo acids and alpha-keto acids, are the most elementary set of metabolites that includes pyruvate (2-oxopropanoate), 2-oxobutanoate, oxaloacetate (2-oxosuccinate) and 2-oxoglutarate. This diagram illustrates the architecture of chain extension and modification reaction modules for 2-oxocarboxylic acids. The chain extension module RM001 is a tricarboxylic pathway where acetyl-CoA derived carbon is used to extend the chain length by one. The chain modification modules RM002 (including RM032) and RM033, together with a reductive amination step (RC00006 or RC00036), generate basic and branched-chain amino acids, respectively. The modification module RM030 is used in the biosynthesis of glucosinolates, a class of plant secondary metabolites, for conversion to oxime followed by addition of thio-glucose moiety. Furthermore, the chain extension from 2-oxoadipate to 2-oxosuberate is followed by coenzyme B biosynthesis in methonogenic archaea.

## Valine/isoleucine biosynthesis, pyruvate => valine / 2-oxobutanoate => isoleucine (module M00019, complete in this genome)
(1) Pyruvate => (S)-2-Acetolactate. (S)-2-Acetolactate + CO2 <=> 2 Pyruvate (R00226, EC 2.2.1.6). Catalysed by acetolactate synthase I/II/III large subunit: ilvB (ANT_03260); acetolactate synthase I/III small subunit: ilvN (ANT_03270).
(2) (S)-2-Acetolactate <=> 3-Hydroxy-3-methyl-2-oxobutanoic acid (R05071, EC 1.1.1.86). Catalysed by ketol-acid reductoisomerase: ilvC (ANT_03280).
(3) 3-Hydroxy-3-methyl-2-oxobutanoic acid => (R)-2,3-Dihydroxy-3-methylbutanoate. (R)-2,3-Dihydroxy-3-methylbutanoate + NADP+ <=> 3-Hydroxy-3-methyl-2-oxobutanoic acid + NADPH + H+ (R04440, EC 1.1.1.86). Catalysed by ketol-acid reductoisomerase: ilvC.
  Alternative to steps 2-3: (S)-2-Acetolactate => (R)-2,3-Dihydroxy-3-methylbutanoate. (R)-2,3-Dihydroxy-3-methylbutanoate + NADP+ <=> (S)-2-Acetolactate + NADPH + H+ (R04439, EC 1.1.1.86). Catalysed by ketol-acid reductoisomerase: ilvC.
(4) (R)-2,3-Dihydroxy-3-methylbutanoate => 3-Methyl-2-oxobutanoic acid. (R)-2,3-Dihydroxy-3-methylbutanoate <=> 3-Methyl-2-oxobutanoic acid + H2O (R04441, EC 4.2.1.9). Catalysed by dihydroxy-acid dehydratase: ilvD (ANT_03250).
(5) 3-Methyl-2-oxobutanoic acid <=> L-Valine. L-Valine + 2-Oxoglutarate <=> 3-Methyl-2-oxobutanoic acid + L-Glutamate (R01214, EC 2.6.1.42). Catalysed by branched-chain amino acid aminotransferase: ilvE (ANT_03350), ANT_14540.
(6) New starting compound: 2-Oxobutanoate => (S)-2-Aceto-2-hydroxybutanoate. Pyruvate + 2-Oxobutanoate <=> (S)-2-Aceto-2-hydroxybutanoate + CO2 (R08648, EC 2.2.1.6). Catalysed by acetolactate synthase I/II/III large subunit: ilvB; acetolactate synthase I/III small subunit: ilvN.
(7) (S)-2-Aceto-2-hydroxybutanoate <=> (R)-3-Hydroxy-3-methyl-2-oxopentanoate (R05069, EC 1.1.1.86). Catalysed by ketol-acid reductoisomerase: ilvC.
(8) (R)-3-Hydroxy-3-methyl-2-oxopentanoate => (R)-2,3-Dihydroxy-3-methylpentanoate. (R)-2,3-Dihydroxy-3-methylpentanoate + NADP+ <=> (R)-3-Hydroxy-3-methyl-2-oxopentanoate + NADPH + H+ (R05068, EC 1.1.1.86). Catalysed by ketol-acid reductoisomerase: ilvC.
(9) (R)-2,3-Dihydroxy-3-methylpentanoate => (S)-3-Methyl-2-oxopentanoic acid. (R)-2,3-Dihydroxy-3-methylpentanoate <=> (S)-3-Methyl-2-oxopentanoic acid + H2O (R05070, EC 4.2.1.9). Catalysed by dihydroxy-acid dehydratase: ilvD.
(10) (S)-3-Methyl-2-oxopentanoic acid <=> L-Isoleucine. L-Isoleucine + 2-Oxoglutarate <=> (S)-3-Methyl-2-oxopentanoic acid + L-Glutamate (R02199, EC 2.6.1.42). Catalysed by branched-chain amino acid aminotransferase: ilvE, ANT_14540.

## Citrate cycle, first carbon oxidation, oxaloacetate => 2-oxoglutarate (module M00010, complete in this genome)
(1) Oxaloacetate + Acetyl-CoA => Citrate. Citrate + CoA <=> Acetyl-CoA + H2O + Oxaloacetate (R00351, EC 2.3.3.1, 2.3.3.5). Catalysed by citrate synthase: gltA (ANT_12180); 2-methylcitrate synthase: prpC (ANT_04810).
(2) Citrate => Isocitrate. Citrate <=> cis-Aconitate + H2O (R01325, EC 4.2.1.3). Catalysed by aconitate hydratase: citB (ANT_12140). Then: Isocitrate <=> cis-Aconitate + H2O (R01900, EC 4.2.1.3). Catalysed by aconitate hydratase: citB. Alternatively: Citrate <=> Isocitrate (R01324, EC 4.2.1.3). Catalysed by aconitate hydratase: citB.
(3) Isocitrate => 2-Oxoglutarate. Isocitrate + NADP+ <=> Oxalosuccinate + NADPH + H+ (R01899, EC 1.1.1.42). Catalysed by isocitrate dehydrogenase: ANT_03940. Then: Oxalosuccinate <=> 2-Oxoglutarate + CO2 (R00268, EC 1.1.1.42). Catalysed by isocitrate dehydrogenase: ANT_03940. Alternatively: Isocitrate + NADP+ <=> 2-Oxoglutarate + CO2 + NADPH + H+ (R00267, EC 1.1.1.42). Catalysed by isocitrate dehydrogenase: ANT_03940.

## Lysine biosynthesis, mediated by LysW, 2-aminoadipate => lysine (module M00031, complete in this genome)
(1) L-2-Aminoadipate => LysW-gamma-L-alpha-aminoadipate. L-2-Aminoadipate + alpha-Aminoadipate carrier protein LysW + ATP <=> LysW-gamma-L-alpha-aminoadipate + ADP + Orthophosphate (R09775, EC 6.3.2.43). Catalysed by [lysine-biosynthesis-protein LysW]---L-2-aminoadipate ligase: lysX (ANT_08250), lysX (ANT_12410).
(2) LysW-gamma-L-alpha-aminoadipate => LysW-gamma-L-alpha-aminoadipyl 6-phosphate. LysW-gamma-L-alpha-aminoadipate + ATP <=> LysW-gamma-L-alpha-aminoadipyl 6-phosphate + ADP (R09776, EC 2.7.2.17). Catalysed by [amino group carrier protein]-L-2-aminoadipate/L-glutamate 6-kinase: argB (ANT_12390).
(3) LysW-gamma-L-alpha-aminoadipyl 6-phosphate => LysW-gamma-L-alpha-aminoadipate 6-semialdehyde. LysW-gamma-L-alpha-aminoadipyl 6-phosphate + NADPH + H+ <=> LysW-gamma-L-alpha-aminoadipate 6-semialdehyde + NADP+ + Orthophosphate (R09777, EC 1.2.1.103). Catalysed by [amino group carrier protein]-6-phospho-L-2-aminoadipate/5-phospho-L-glutamate reductase: argC (ANT_12400).
(4) LysW-gamma-L-alpha-aminoadipate 6-semialdehyde => LysW-gamma-L-lysine. LysW-gamma-L-alpha-aminoadipate 6-semialdehyde + L-Glutamate <=> LysW-gamma-L-lysine + 2-Oxoglutarate (R09778, EC 2.6.1.118). Catalysed by [amino-group carrier protein]-gamma-(L-lysyl/L-ornithyl)-L-glutamate aminotransferase: argD (ANT_12380).
(5) LysW-gamma-L-lysine => L-Lysine. LysW-gamma-L-lysine + H2O <=> L-Lysine + alpha-Aminoadipate carrier protein LysW (R09779, EC 3.5.1.130). Catalysed by [amino group carrier protein]-lysine/ornithine hydrolase: lysK (ANT_12370).

## Leucine biosynthesis, 2-oxoisovalerate => 2-oxoisocaproate (module M00432, complete in this genome)
(1) 3-Methyl-2-oxobutanoic acid + Acetyl-CoA => alpha-Isopropylmalate. alpha-Isopropylmalate + CoA <=> Acetyl-CoA + 3-Methyl-2-oxobutanoic acid + H2O (R01213, EC 2.3.3.13). Catalysed by 2-isopropylmalate synthase: leuA (ANT_03290), ANT_03330, ANT_08210.
(2) alpha-Isopropylmalate => (2R,3S)-3-Isopropylmalate. alpha-Isopropylmalate <=> 2-Isopropylmaleate + H2O (R03968, EC 4.2.1.33). Catalysed by 3-isopropylmalate/(R)-2-methylmalate dehydratase large subunit: leuC (ANT_03310), leuC (ANT_08220); 3-isopropylmalate/(R)-2-methylmalate dehydratase small subunit: leuD (ANT_03320), leuD (ANT_08230). Then: (2R,3S)-3-Isopropylmalate <=> 2-Isopropylmaleate + H2O (R04001, EC 4.2.1.33). Catalysed by 3-isopropylmalate/(R)-2-methylmalate dehydratase large subunit: leuC; 3-isopropylmalate/(R)-2-methylmalate dehydratase small subunit: leuD.
(3) (2R,3S)-3-Isopropylmalate => 4-Methyl-2-oxopentanoate. (2R,3S)-3-Isopropylmalate + NAD+ <=> (2S)-2-Isopropyl-3-oxosuccinate + NADH + H+ (R04426, EC 1.1.1.85). Catalysed by 3-isopropylmalate dehydrogenase: leuB (ANT_03340). Then: 4-Methyl-2-oxopentanoate + CO2 <=> (2S)-2-Isopropyl-3-oxosuccinate (R01652). Non-enzymatic.

## Pyruvate oxidation, pyruvate => acetyl-CoA (module M00307, complete in this genome)
(1) Pyruvate + Thiamin diphosphate => 2-(alpha-Hydroxyethyl)thiamine diphosphate. Pyruvate + Thiamin diphosphate <=> 2-(alpha-Hydroxyethyl)thiamine diphosphate + CO2 (R00014, EC 1.2.4.1, 2.2.1.6). Catalysed by pyruvate dehydrogenase E1 component subunit alpha: pdhA (ANT_14260); pyruvate dehydrogenase E1 component subunit beta: pdhB (ANT_14270); acetolactate synthase I/II/III large subunit: ilvB; acetolactate synthase I/III small subunit: ilvN.
(2) 2-(alpha-Hydroxyethyl)thiamine diphosphate + Enzyme N6-(lipoyl)lysine <=> [Dihydrolipoyllysine-residue acetyltransferase] S-acetyldihydrolipoyllysine + Thiamin diphosphate (R03270, EC 1.2.4.1). Catalysed by pyruvate dehydrogenase E1 component subunit alpha: pdhA; pyruvate dehydrogenase E1 component subunit beta: pdhB.
(3) [Dihydrolipoyllysine-residue acetyltransferase] S-acetyldihydrolipoyllysine => Acetyl-CoA + Enzyme N6-(dihydrolipoyl)lysine. Acetyl-CoA + Enzyme N6-(dihydrolipoyl)lysine <=> CoA + [Dihydrolipoyllysine-residue acetyltransferase] S-acetyldihydrolipoyllysine (R02569, EC 2.3.1.12). Catalysed by pyruvate dehydrogenase E2 component (dihydrolipoyllysine-residue acetyltransferase): pdhC (ANT_14280).
  Alternative to steps 1-3: Pyruvate => Acetyl-CoA. Pyruvate + CoA + NAD+ <=> Acetyl-CoA + CO2 + NADH + H+ (R00209, EC 1.2.1.104). Catalysed by pyruvate dehydrogenase E1 component subunit alpha: pdhA; pyruvate dehydrogenase E1 component subunit beta: pdhB; dihydrolipoyl dehydrogenase: lpd (ANT_00050); pyruvate dehydrogenase E2 component (dihydrolipoyllysine-residue acetyltransferase): pdhC. Alternatively: 2 Reduced ferredoxin + Acetyl-CoA + CO2 + 2 H+ <=> 2 Oxidized ferredoxin + Pyruvate + CoA (R01196, EC 1.2.7.1, 1.2.7.11). Catalysed by 2-oxoglutarate/2-oxoacid ferredoxin oxidoreductase subunit alpha: ANT_04500, ANT_18150; 2-oxoglutarate/2-oxoacid ferredoxin oxidoreductase subunit beta: ANT_04510, ANT_18140; pyruvate-ferredoxin/flavodoxin oxidoreductase: ANT_28320. Alternatively: Pyruvate + CoA + Oxidized flavodoxin <=> Acetyl-CoA + CO2 + Reduced flavodoxin (R10866, EC 1.2.8.1). Catalysed by pyruvate-ferredoxin/flavodoxin oxidoreductase: ANT_28320.
(4) Enzyme N6-(dihydrolipoyl)lysine => Enzyme N6-(lipoyl)lysine. Enzyme N6-(dihydrolipoyl)lysine + NAD+ <=> Enzyme N6-(lipoyl)lysine + NADH + H+ (R07618, EC 1.8.1.4). Catalysed by dihydrolipoyl dehydrogenase: lpd.

## Ornithine biosynthesis, mediated by LysW, glutamate => ornithine (module M00763, partly present)
(1) L-Glutamate => LysW-L-glutamate. Reaction R10929. No gene is listed for this step.
(2) LysW-L-glutamate => LysW-L-glutamyl 5-phosphate. LysW-L-glutamate + ATP <=> LysW-L-glutamyl 5-phosphate + ADP (R10930, EC 2.7.2.19). Catalysed by [amino group carrier protein]-L-2-aminoadipate/L-glutamate 6-kinase: argB.
(3) LysW-L-glutamyl 5-phosphate => LysW-L-glutamate 5-semialdehyde. LysW-L-glutamyl 5-phosphate + NADPH + H+ <=> LysW-L-glutamate 5-semialdehyde + NADP+ + Orthophosphate (R10931, EC 1.2.1.106). Catalysed by [amino group carrier protein]-6-phospho-L-2-aminoadipate/5-phospho-L-glutamate reductase: argC.
(4) LysW-L-glutamate 5-semialdehyde => LysW-L-ornithine. LysW-L-glutamate 5-semialdehyde + L-Glutamate <=> LysW-L-ornithine + 2-Oxoglutarate (R10932, EC 2.6.1.-). Catalysed by [amino-group carrier protein]-gamma-(L-lysyl/L-ornithyl)-L-glutamate aminotransferase: argD.
(5) LysW-L-ornithine => L-Ornithine. LysW-L-ornithine + H2O <=> L-Ornithine + alpha-Aminoadipate carrier protein LysW (R10933, EC 3.5.1.132). Catalysed by [amino group carrier protein]-lysine/ornithine hydrolase: lysK.

## Isoleucine biosynthesis, pyruvate => 2-oxobutanoate (module M00535, partly present)
(1) Pyruvate => (R)-2-Methylmalate. Reaction R07399. No gene is listed for this step.
(2) (R)-2-Methylmalate => 2-Methylmaleate. (R)-2-Methylmalate <=> 2-Methylmaleate + H2O (R03896, EC 4.2.1.35). Catalysed by 3-isopropylmalate/(R)-2-methylmalate dehydratase large subunit: leuC; 3-isopropylmalate/(R)-2-methylmalate dehydratase small subunit: leuD.
(3) 2-Methylmaleate => D-erythro-3-Methylmalate. 2-Methylmaleate + H2O <=> D-erythro-3-Methylmalate (R03898, EC 4.2.1.35). Catalysed by 3-isopropylmalate/(R)-2-methylmalate dehydratase large subunit: leuC; 3-isopropylmalate/(R)-2-methylmalate dehydratase small subunit: leuD.
(4) D-erythro-3-Methylmalate => 2-Oxobutanoate. 2-Oxobutanoate + CO2 + NADH + H+ <=> D-erythro-3-Methylmalate + NAD+ (R00994, EC 1.1.1.85). Catalysed by 3-isopropylmalate dehydrogenase: leuB.

## Further reactions
  Homoisocitrate => 2-Oxoadipate. Homoisocitrate + NAD+ <=> 2-Oxoadipate + CO2 + NADH + H+ (R01934, EC 1.1.1.87). Catalysed by homoisocitrate dehydrogenase: ANT_08240.
  L-Aspartate => 4-Phospho-L-aspartate. ATP + L-Aspartate <=> ADP + 4-Phospho-L-aspartate (R00480, EC 2.7.2.4). Catalysed by aspartate kinase: ANT_10770.
  4-Phospho-L-aspartate => L-Aspartate 4-semialdehyde. L-Aspartate 4-semialdehyde + Orthophosphate + NADP+ <=> 4-Phospho-L-aspartate + NADPH + H+ (R02291, EC 1.2.1.11). Catalysed by aspartate-semialdehyde dehydrogenase: asd (ANT_10760).
  2-Oxoglutarate => Succinyl-CoA. 2 Reduced ferredoxin + Succinyl-CoA + CO2 + 2 H+ <=> 2 Oxidized ferredoxin + 2-Oxoglutarate + CoA (R01197, EC 1.2.7.11, 1.2.7.3). Catalysed by 2-oxoglutarate/2-oxoacid ferredoxin oxidoreductase subunit alpha: ANT_04500, ANT_18150; 2-oxoglutarate/2-oxoacid ferredoxin oxidoreductase subunit beta: ANT_04510, ANT_18140; 2-oxoglutarate ferredoxin oxidoreductase subunit delta: ANT_04490; 2-oxoglutarate ferredoxin oxidoreductase subunit gamma: ANT_04520.
  2-Oxoglutarate => Succinyl-CoA. 2-Oxoglutarate + CoA + NAD+ <=> Succinyl-CoA + CO2 + NADH + H+ (R08549, EC 1.2.1.105). Catalysed by dihydrolipoyl dehydrogenase: lpd.
  Homoisocitrate => Oxaloglutarate. Homoisocitrate + NAD+ <=> Oxaloglutarate + NADH + H+ (R04862, EC 1.1.1.87). Catalysed by homoisocitrate dehydrogenase: ANT_08240.
  Oxaloglutarate => 2-Oxoadipate. Oxaloglutarate <=> 2-Oxoadipate + CO2 (R01936, EC 1.1.1.87). Catalysed by homoisocitrate dehydrogenase: ANT_08240.
  2-Oxoadipate => Glutaryl-CoA. 2-Oxoadipate + CoA + NAD+ <=> Glutaryl-CoA + CO2 + NADH + H+ (R01933, EC 1.2.1.-). Catalysed by dihydrolipoyl dehydrogenase: lpd.
  2-Oxoadipate <=> L-2-Aminoadipate. L-2-Aminoadipate + 2-Oxoglutarate <=> 2-Oxoadipate + L-Glutamate (R01939, EC 2.6.1.39). Catalysed by 2-aminoadipate transaminase: ANT_14860.
  3-Methyl-2-oxobutanoic acid => 2-Methylpropanoyl-CoA. 3-Methyl-2-oxobutanoic acid + CoA + NAD+ <=> 2-Methylpropanoyl-CoA + CO2 + NADH + H+ (R01210, EC 1.2.1.25). Catalysed by dihydrolipoyl dehydrogenase: lpd.
  2-Oxobutanoate <=> (S)-2-Aminobutanoate. (S)-2-Aminobutanoate + 2-Oxoglutarate <=> 2-Oxobutanoate + L-Glutamate (R10991, EC 2.6.1.42). Catalysed by branched-chain amino acid aminotransferase: ilvE, ANT_14540.
  (S)-3-Methyl-2-oxopentanoic acid => (S)-2-Methylbutanoyl-CoA. (S)-3-Methyl-2-oxopentanoic acid + CoA + NAD+ <=> (S)-2-Methylbutanoyl-CoA + CO2 + NADH + H+ (R03171, EC 1.2.1.25). Catalysed by dihydrolipoyl dehydrogenase: lpd.
  alpha-Isopropylmalate => (2R,3S)-3-Isopropylmalate. (2R,3S)-3-Isopropylmalate <=> alpha-Isopropylmalate (R10170, EC 4.2.1.33). Catalysed by 3-isopropylmalate/(R)-2-methylmalate dehydratase large subunit: leuC; 3-isopropylmalate/(R)-2-methylmalate dehydratase small subunit: leuD.
  (2R,3S)-3-Isopropylmalate => 4-Methyl-2-oxopentanoate. (2R,3S)-3-Isopropylmalate + NAD+ <=> 4-Methyl-2-oxopentanoate + CO2 + NADH + H+ (R10052, EC 1.1.1.85). Catalysed by 3-isopropylmalate dehydrogenase: leuB.
  4-Methyl-2-oxopentanoate <=> L-Leucine. L-Leucine + 2-Oxoglutarate <=> 4-Methyl-2-oxopentanoate + L-Glutamate (R01090, EC 2.6.1.42). Catalysed by branched-chain amino acid aminotransferase: ilvE, ANT_14540.
  4-Methyl-2-oxopentanoate => 3-Methylbutanoyl-CoA. 4-Methyl-2-oxopentanoate + CoA + NAD+ <=> 3-Methylbutanoyl-CoA + CO2 + NADH + H+ (R01651, EC 1.2.1.25). Catalysed by dihydrolipoyl dehydrogenase: lpd.
  L-Alanine <=> Pyruvate. L-Alanine + Glyoxylate <=> Pyruvate + Glycine (R00369, EC 2.6.1.-). Catalysed by 2-aminoadipate transaminase: ANT_14860.
  2-(2'-Methylthio)ethylmalic acid <=> 3-(2'-Methylthio)ethylmalic acid (R08620, EC 4.2.1.170). Catalysed by 3-isopropylmalate/(R)-2-methylmalate dehydratase large subunit: leuC.
  Links 2-Oxo-5-methylthiopentanoic acid and Homomethionine. 2-Oxo-5-methylthiopentanoic acid + L-Amino acid <=> Homomethionine + 2-Oxo acid (R08622, EC 2.6.1.-). Catalysed by branched-chain amino acid aminotransferase: ilvE, ANT_14540.
  2-(3'-Methylthio)propylmalic acid <=> 3-(3'-Methylthio)propylmalic acid (R08624, EC 4.2.1.170). Catalysed by 3-isopropylmalate/(R)-2-methylmalate dehydratase large subunit: leuC.
  Links 2-Oxo-6-methylthiohexanoic acid and Dihomomethionine. 2-Oxo-6-methylthiohexanoic acid + L-Amino acid <=> Dihomomethionine + 2-Oxo acid (R08626, EC 2.6.1.-). Catalysed by branched-chain amino acid aminotransferase: ilvE, ANT_14540.
  2-(4'-Methylthio)butylmalic acid <=> 3-(4'-Methylthio)butylmalic acid (R08628, EC 4.2.1.170). Catalysed by 3-isopropylmalate/(R)-2-methylmalate dehydratase large subunit: leuC.
  2-(5'-Methylthio)pentylmalic acid <=> 3-(5'-Methylthio)pentylmalic acid (R08634, EC 4.2.1.170). Catalysed by 3-isopropylmalate/(R)-2-methylmalate dehydratase large subunit: leuC.
  2-(6'-Methylthio)hexylmalic acid <=> 3-(6'-Methylthio)hexylmalic acid (R08641, EC 4.2.1.170). Catalysed by 3-isopropylmalate/(R)-2-methylmalate dehydratase large subunit: leuC.
  2-(7'-Methylthio)heptylmalic acid <=> 3-(7'-Methylthio)heptylmalic acid (R08645, EC 4.2.1.170). Catalysed by 3-isopropylmalate/(R)-2-methylmalate dehydratase large subunit: leuC.

## Modules complete in this genome
  Valine/isoleucine biosynthesis, pyruvate => valine / 2-oxobutanoate => isoleucine (M00019)
  Lysine biosynthesis, mediated by LysW, 2-aminoadipate => lysine (M00031)
  Citrate cycle, first carbon oxidation, oxaloacetate => 2-oxoglutarate (M00010)
  Leucine biosynthesis, 2-oxoisovalerate => 2-oxoisocaproate (M00432)
  Pyruvate oxidation, pyruvate => acetyl-CoA (M00307)
